O-glycan degradation in Blautia gnavus ERR2221233
Subsystem of AGORA2 Blautia gnavus ERR2221233, a genome-scale metabolic model of Blautia gnavus ERR2221233, version 2.01. It holds 15 reactions.

1. Beta-galactosidase, mucin-type O-glycans, extracellular (GALASE_OGLYCAN1e), EC 3.2.1.23
   F1alpha + Water -> Core 6 + D-Galactose  (extracellular space)

2. N-acetylglucosaminidase, mucin-type O-glycans, extracellular (GLCNACASE_OGLYCAN1e), EC 3.2.1.49
   Core 6 + Water -> Tn antigen + N-acetyl-D-glucosamine  (extracellular space)

3. N-acetylgalactosaminidase, mucin-type O-glycans, extracellular (GALNACASE_OGLYCAN1e), EC 3.2.1.49
   Tn antigen + Water -> protein-linked serine or threonine residue (O-glycosylation site) + N-acetyl-D-galactosamine  (extracellular space)

4. Beta-galactosidase, mucin-type O-glycans, extracellular (GALASE_OGLYCAN3e), EC 3.2.1.23
   Core 8 + Water -> Tn antigen + D-Galactose  (extracellular space)

5. N-acetylgalactosaminidase, mucin-type O-glycans, extracellular (GALNACASE_OGLYCAN2e), EC 3.2.1.49
   Core 5 + Water -> Tn antigen + N-acetyl-D-galactosamine  (extracellular space)

6. N-acetylgalactosaminidase, mucin-type O-glycans, extracellular (GALNACASE_OGLYCAN3e), EC 3.2.1.49
   Core 7 + Water -> Tn antigen + N-acetyl-D-galactosamine  (extracellular space)

7. N-acetylglucosaminidase, mucin-type O-glycans, extracellular (GLCNACASE_OGLYCAN2e), EC 3.2.1.49
   GlcNAc-alpha-1,4-Core 2 + Water -> N-acetyl-D-glucosamine + Core 2  (extracellular space)

8. N-acetylglucosaminidase, mucin-type O-glycans, extracellular (GLCNACASE_OGLYCAN3e), EC 3.2.1.49
   Core 2 + Water -> T antigen (core 1) + N-acetyl-D-glucosamine  (extracellular space)

9. Beta-galactosidase, mucin-type O-glycans, extracellular (GALASE_OGLYCAN2e), EC 3.2.1.23
   T antigen (core 1) + Water -> Tn antigen + D-Galactose  (extracellular space)

10. N-acetylglucosaminidase, mucin-type O-glycans, extracellular (GLCNACASE_OGLYCAN4e), EC 3.2.1.49
   GlcNAc-alpha-1,4-Core 1 + Water -> T antigen (core 1) + N-acetyl-D-glucosamine  (extracellular space)

11. N-acetylglucosaminidase, mucin-type O-glycans, extracellular (GLCNACASE_OGLYCAN5e), EC 3.2.1.49
   Core 4 + Water -> N-acetyl-D-glucosamine + Core 3  (extracellular space)

12. N-acetylglucosaminidase, mucin-type O-glycans, extracellular (GLCNACASE_OGLYCAN6e), EC 3.2.1.49
   Core 3 + Water -> Tn antigen + N-acetyl-D-glucosamine  (extracellular space)

13. Sialidase, mucin-type O-glycans, extracellular (SIAASE_OGLYCAN1e), EC 3.2.1.18
   Water + sialyl-Tn antigen -> Tn antigen + N-acetylneuraminate  (extracellular space)

14. Sialidase, mucin-type O-glycans, extracellular (SIAASE_OGLYCAN2e), EC 3.2.1.18
   disialyl-T antigen + Water -> N-acetylneuraminate + sialyl-T antigen  (extracellular space)

15. Sialidase, mucin-type O-glycans, extracellular (SIAASE_OGLYCAN3e), EC 3.2.1.18
   Water + sialyl-T antigen -> T antigen (core 1) + N-acetylneuraminate  (extracellular space)